Cardiolipin Biosynthesis CL(11:0/i-12:0/i-16:0/i-20:0) (SMP0187056)

Organism: Homo sapiens
Category: Metabolite Pathway / Metabolic

Summary:
Cardiolipin (CL) is an important component of the inner mitochondrial membrane where it constitutes about 20% of the total lipid composition. It is essential for the optimal function of numerous enzymes that are involved in mitochondrial energy metabolism (Wikipedia). Cardiolipin biosynthesis occurs mainly in the mitochondria, but there also exists an alternative synthesis route for CDP-diacylglycerol that takes place in the endoplasmic reticulum. This second route may supplement this pathway. All membrane-localized enzymes are coloured dark green in the image. First, dihydroxyacetone phosphate (or glycerone phosphate) from glycolysis is used by the cytosolic enzyme glycerol-3-phosphate dehydrogenase [NAD(+)] to synthesize sn-glycerol 3-phosphate. Second, the mitochondrial outer membrane enzyme glycerol-3-phosphate acyltransferase esterifies an acyl-group to the sn-1 position of sn-glycerol 3-phosphate to form 1-acyl-sn-glycerol 3-phosphate (lysophosphatidic acid or LPA). Third, the enzyme 1-acyl-sn-glycerol-3-phosphate acyltransferase converts LPA into phosphatidic acid (PA or 1,2-diacyl-sn-glycerol 3-phosphate) by esterifying an acyl-group to the sn-2 position of the glycerol backbone. PA is then transferred to the inner mitochondrial membrane to continue cardiolipin synthesis. Fourth, magnesium-dependent phosphatidate cytidylyltransferase catalyzes the conversion of PA into CDP-diacylglycerol. Fifth, CDP-diacylglycerol--glycerol-3-phosphate 3-phosphatidyltransferase synthesizes phosphatidylglycerophosphate (PGP). Sixth, phosphatidylglycerophosphatase and protein-tyrosine phosphatase dephosphorylates PGP to form phosphatidylglycerol (PG). Last, cardiolipin synthase catalyzes the synthesis of cardiolipin by transferring a phosphatidyl group from a second CDP-diacylglycerol to PG. It requires a divalent metal cation cofactor.

Reactions among these elements:
1. Dihydroxyacetone phosphate + NADH => Glycerol 3-phosphate + NAD; catalysed by Glycerol-3-phosphate dehydrogenase [NAD(+)], cytoplasmic (GPD1)

Proteins:
Glycerol-3-phosphate dehydrogenase [NAD(+)], cytoplasmic (GPD1, P21695); 1-Acyl-sn-glycerol-3-phosphate acyltransferase epsilon (AGPAT5, Q9NUQ2); Phosphatidate cytidylyltransferase 2 (CDS2, O95674); CDP-diacylglycerol--glycerol-3-phosphate 3-phosphatidyltransferase, mitochondrial (PGS1, Q32NB8); Phosphatidylglycerophosphatase and protein-tyrosine phosphatase 1 (PTPMT1, Q8WUK0); Cardiolipin synthase (CRLS1, Q9UJA2); Glycerol-3-phosphate acyltransferase

Genes in the diagram:
GPAM

Metabolites:
CDP-DG(i-16:0/i-20:0); Coenzyme A; Cytidine monophosphate; Cytidine triphosphate; Dihydroxyacetone phosphate; Glycerol 3-phosphate; Hydrogen Ion; Isododecanoyl-CoA; NAD; NADH; PG(16:0/16:0); Phosphate; Pyrophosphate; Undecanoyl-CoA; Water

References:
PMID 16678169, PMID 21173190, PMID 22409430, PMID 16460752, PMID 24549054, PMID 7772607, PMID 14702039, PMID 17974005